ZS_bin_24_pep (JianfengLiu1/Biohydrogen_GEMs_iMeta): Aromatic Compound degradation
Organism: an organism or community that the file does not name
5 reactions.
The model file names no subsystems; reactions are grouped by the subsystem or pathway that their identifiers have in BiGG, VMH, KEGG or MetaCyc, so a group may be only a fragment of its pathway.

1. Benzoylsuccinyl-CoA thiolase
   CoA + 4 H+ + O-Succinylbenzoyl-CoA <-> Benzoyl-CoA + Succinyl-CoA  (cytosol)

2. Succinyl:benzoate CoA transferase
   Benzoate + 4 H+ + Succinyl-CoA <-> Benzoyl-CoA + Succinate  (cytosol)

3. Succinyl:4-hydroxybenzoate CoA transferase
   4-Hydroxybenzoate + Succinyl-CoA <-> 4 hydroxybenoyl CoA + Succinate  (cytosol)

4. 4-hydroxybenzoylCoA reducatse
   4 hydroxybenoyl CoA + Ferredoxin (reduced form 4:2) + 6 H+ -> Ferredoxin (oxidized form 4:2) + Benzoyl-CoA + H2O  (cytosol)

5. 4-hydroxybenzaldehyde dehydrogenase, EC 1.2.1.28, 1.2.1.64
   4-Hydroxybenzaldehyde + H2O + NAD+ -> 4-Hydroxybenzoate + 2 H+ + NADH  (cytosol)